Riboflavin metabolism in Escherichia coli (metagenomic species pangenome msp_0005)
Subsystem of Gut microbiome atlas model msp_0005, a genome-scale metabolic model of Escherichia coli (metagenomic species pangenome msp_0005). It holds 11 reactions.
The model file names no subsystems; reactions are grouped by the subsystem or pathway that their identifiers have in BiGG, VMH, KEGG or MetaCyc, so a group may be only a fragment of its pathway.

reaction | equation | compartment | EC | gene rule | PMID
rxn00300: GTP 7,8-8,9-dihydrolase (pyrophosphate-forming) | 3 H2O + GTP => PPi + Formate + H+ + 2,5-Diamino-6-(5'-phosphoribosylamino)-4-pyrimidineone | cytosol | 3.5.4.25 | - | -
rxn02475: 2,5-Diamino-6-hydroxy-4-(5-phosphoribosylamino)-pyrimidine | H2O + H+ + 2,5-Diamino-6-(5'-phosphoribosylamino)-4-pyrimidineone => NH3 + 5-Amino-6--5-phosphoribosylaminouracil | cytosol | 3.5.4.26 | - | -
rxn02474: 5-amino-6-(5-phosphoribitylamino)uracil:NADP+ 1'-oxidoreductase | NADPH + H+ + 5-Amino-6--5-phosphoribosylaminouracil => NADP + 5-Amino-6--5-phosphoribitylaminouracil | cytosol | 1.1.1.193 | - | -
rxn05039: pyrimidine phosphatase | H2O + 5-Amino-6--5-phosphoribitylaminouracil => Phosphate + H+ + 4--1-D-Ribitylamino-5-aminouracil | cytosol | 3.1.3.- | - | -
rxn03080: 6,7-Dimethyl-8-(1-D-ribityl)lumazine:6,7-dimethyl-8-(1-D-ribityl) | 4--1-D-Ribitylamino-5-aminouracil + 3-4-dihydroxy-2-butanone4-phosphate <=> 2 H2O + Phosphate + H+ + 6-7-Dimethyl-8--1-D-ribityllumazine | cytosol | 2.5.1.9 | - | -
rxn00048: 6,7-Dimethyl-8-(1-D-ribityl)lumazine:6,7-dimethyl-8-(1-D-ribityl) | 2 6-7-Dimethyl-8--1-D-ribityllumazine => Riboflavin + 4--1-D-Ribitylamino-5-aminouracil | cytosol | 2.5.1.9 | - | -
rxn00392: ATP:riboflavin 5'-phosphotransferase | ATP + Riboflavin => ADP + FMN | cytosol | 2.7.1.26 | - | -
rxn00121: FAD nucleotidohydrolase | AMP + FMN => H2O + FAD | cytosol | 3.6.1.9, 3.6.1.18 | - | -
rxn00122: ATP:FMN adenylyltransferase | ATP + FMN => PPi + FAD | cytosol | 2.7.7.2 | - | -
rxn00391: Riboflavin-5-phosphate phosphohydrolase (acid optimum) | H2O + FMN => Phosphate + H+ + Riboflavin | cytosol | 3.1.3.2 | - | -
rxn05040: 3,4-Dihydroxy-2-butanone 4-phosphate synthase | D-Ribulose5-phosphate => Formate + H+ + 3-4-dihydroxy-2-butanone4-phosphate | cytosol | 4.1.99.12 | - | -